One subsystem of AGORA2 Bacillus cereus BMG1 7, a genome-scale metabolic model of Bacillus cereus BMG1 7, version 2.01: 80 reactions and 65 genes.

- dTDP-4-amino-4,6-dideoxy-D-galactose ⇌ dTDP-3-oxo-4,6-dideoxy-D-glucose + Ammonium in the cytosol. dTDP-4-amino-4,6-dideoxy-D-glucose ammonia-lyase(dTDP-3-oxo-4,6-dideoxy-D-glucose-forming), encoded by IES_RS30560 or IES_RS26860 or WP_000960330.1.
- CMP + 2 H+ + Plasmenylethanolamine ⇌ 1-Alkenyl-2-acylglycerol + CDP-ethanolamine(1-) in the cytosol. R07384, encoded by WP_000893060.1 or IES_RS06745.
- H2O + Plasmenylethanolamine ⇌ 1-Alkenyl-2-acylglycerol + O-phosphonatoethanaminium(1-) in the cytosol. Plasmenylethanolamine ethanolamine phosphohydrolase, encoded by WP_000730997.1.
- N-Acetyl-beta-D-mannosaminyl-1,4-N-acetyl-D- glucosaminyldiphosphoundecaprenol + 45 CDPglycerol ⇌ 45 CMP + 45 H+ + Prenol-45n teichoic acid in the cytosol. CDP-glycerol polyglycerophosphate glycerophosphotransferase, no gene assigned.
- 45 D-alanine + 45 ATP + Prenol-45n teichoic acid → 45 AMP + 45 H2O + 45 Diphosphate + Prenol-45n teichoic acid-alanine substituted in the cytosol. D-alanine-polyphosphoribitol ligase, encoded by (IES_RS21810 or IES_RS18870) and IES_RS18855 and IES_RS18860 and (IES_RS18865 or WP_000807310.1 or WP_016090573.1).
- Peptidoglycan polymer (n-1 subunits) + Prenol-45n teichoic acid-alanine substituted ⇌ glycerol teichoic acid (n=45), linked, D-ala substituted + Undecaprenyl phosphate in the cytosol. Teichoic acid D-alanine substituted export, no gene assigned.
- UDP-N-acetyl-alpha-D-glucosamine(2-) + Undecaprenyl phosphate → UMP + Undecaprenyl diphospho N-acetyl-glucosamine in the cytosol. UDP-N-acetylglucosamine:undecaprenylphosphate N-acetylglucosamine -1-phosphate transferase (EC 2.7.8.33), encoded by IES_RS25675.
- H2O + 30 UDP-N-acetyl-D-galactosamine(2-) + 30 UDPglucose ⇌ minor teichoic acid (acetylgalactosamine glucose phosphate, n=30) + 30 UDP + 30 UMP in the cytosol. Minor teichoic acid synthesis (n=30), no gene assigned.
- 45 UDP-N-acetyl-D-galactosamine(2-) + 45 UDP-D-glucuronate ⇌ 45 H+ + teichuronic acid (GlcA + GalNac, 45 repeating unit) + 45 UDP + 45 UMP in the cytosol. teichuronic acid n=45 unlinked GalNAc-GlcA repeated, encoded by unknown gene and (IES_RS25360 or IES_RS17760) and unknown genes and IES_RS17755.
- UDP-N-acetylmuramoyl-L-alanyl-gamma-D-glutamyl-L-lysyl-D-alanyl-D-alanine + Undecaprenyl phosphate → Undecaprenyl-diphospho-N-acetylmuramoyl-L-alanyl-gamma-D-glutamyl-L-lysyl-D-alanyl-D-alanine + UMP in the cytosol. phospho-N-acetylmuramoyl-pentapeptide-transferase (gamma-glutamate) (EC 2.7.8.13), encoded by IES_RS06745 or WP_000893060.1.
- Undecaprenyl-diphospho-N-acetylmuramoyl-L-alanyl-gamma-D-glutamyl-L-lysyl-D-alanyl-D-alanine + UDP-N-acetyl-alpha-D-glucosamine(2-) → H+ + Undecaprenyl-diphospho-N-acetylmuramoyl-(N-acetylglucosamine)-L-alanyl-gamma-D-glutamyl-L-lysyl-D-alanyl-D-alanine + UDP in the cytosol. UDP-N-acetylglucosamine-N-acetylmuramyl-(pentapeptide)pyrophosphoryl-undecaprenol N-acetylglucosamine transferase (EC 2.4.1.227), encoded by IES_RS04930 or IES_RS07575 or WP_000724777.1 or WP_000047554.1 or WP_021728036.1 or IES_RS06760.
- ATP + Ammonium + Undecaprenyl-diphospho-N-acetylmuramoyl-(N-acetylglucosamine)-L-alanyl-gamma-D-glutamyl-L-lysyl-D-alanyl-D-alanine → ADP + H+ + phosphate + Undecaprenyl-diphospho-N-acetylmuramoyl-(N-acetylglucosamine)-L-alanyl-D-isoglutaminyl-L-lysyl-D-alanyl-D-alanine in the cytosol. glutamine synthetase (uaaGgla) (EC 6.3.1.2), encoded by IES_RS07790.
- Undecaprenyl phosphate + UDP-N-acetylmuramoyl-L-alanyl-D-glutamyl-meso-2,6-diaminopimeloyl-D-alanyl-D-alanine → Undecaprenyl-diphospho-N-acetylmuramoyl-L-alanyl-D-glutamyl-meso-2,6-diaminopimeloyl-D-alanyl-D-alanine + UMP in the cytosol. phospho-N-acetylmuramoyl-pentapeptide-transferase (meso-2,6-diaminopimelate) (EC 2.7.8.13), encoded by WP_000893060.1 or IES_RS06745.
- UDP-N-acetyl-alpha-D-glucosamine(2-) + Undecaprenyl-diphospho-N-acetylmuramoyl-L-alanyl-D-glutamyl-meso-2,6-diaminopimeloyl-D-alanyl-D-alanine → H+ + Undecaprenyl-diphospho-N-acetylmuramoyl-(N-acetylglucosamine)-L-ala-D-glu-meso-2,6-diaminopimeloyl-D-ala-D-ala + UDP in the cytosol. UDP-N-acetylglucosamine-N-acetylmuramyl-(pentapeptide)pyrophosphoryl-undecaprenol N-acetylglucosamine transferase (EC 2.4.1.227), encoded by IES_RS04930 or IES_RS07575 or WP_000047554.1 or WP_000724777.1 or IES_RS06760 or WP_021728036.1.
- ATP + Ammonium + Undecaprenyl-diphospho-N-acetylmuramoyl-(N-acetylglucosamine)-L-ala-D-glu-meso-2,6-diaminopimeloyl-D-ala-D-ala → ADP + H+ + phosphate + Undecaprenyl-diphospho-N-acetylmuramoyl-(N-acetylglucosamine)-L-alanyl-D-glutaminyl-meso-2,6-diaminopimeloyl-D-alanyl-D-alanine in the cytosol. glutamine synthetase (uaagmda) (EC 6.3.1.2), encoded by IES_RS07790.
- Peptidoglycan polymer (n-1 subunits) + H+ + Undecaprenyl-diphospho-N-acetylmuramoyl-(N-acetylglucosamine)-L-ala-D-glu-meso-2,6-diaminopimeloyl-D-ala-D-ala → Peptidoglycan polymer (n subunits) + CO2 + Undecaprenyl diphosphate in the cytosol. Peptidoglycan subunit synthesis, encoded by IES_RS17945 or IES_RS24785 or IES_RS12870 or IES_RS27850 or IES_RS18435 or IES_RS29210.
- H2O + Undecaprenyl diphosphate → H+ + phosphate + Undecaprenyl phosphate in the cytosol. undecaprenyl-diphosphatase (EC 3.6.1.27), encoded by IES_RS18795 or WP_000796265.1 or IES_RS13580 or WP_001279960.1 or IES_RS15085 or WP_001110120.1 or IES_RS31210.
- Peptidoglycan polymer (n-1 subunits) + Prenol-45n teichoic acid-glucose substituted ⇌ glycerol teichoic acid (n=45), linked, glucose substituted + Undecaprenyl phosphate in the cytosol. Teichoic acid glucose substituted export, no gene assigned.
- Peptidoglycan polymer (n-1 subunits) + Prenol-45n teichoic acid ⇌ glycerol teichoic acid (n=45), linked, unsubstituted + Undecaprenyl phosphate in the cytosol. Teichoic acid unsubstituted export, no gene assigned.
- Prenol-45n teichoic acid + 45 UDPglucose ⇌ 45 H+ + Prenol-45n teichoic acid-glucose substituted + 45 UDP in the cytosol. Polyglycerol-phosphate alpha-glucosyltransferase, encoded by IES_RS24560.
- Ethanolamine → Acetaldehyde + Ammonium in the cytosol. Ethanolamine ammonia-lyase (EC 4.3.1.7), encoded by WP_000625682.1 or IES_RS14485.
- Acetyl-CoA + D-Glucosamine 1-phosphate → N-Acetyl-D-glucosamine 1-phosphate + CoA + H+ in the cytosol. glucosamine-1-phosphate N-acetyltransferase (EC 2.3.1.157), encoded by 1053196.3.3448_5_4.peg.
- ATP + Ammonium + Undecaprenyl-diphospho-N-acetylmuramoyl-(N-acetylglucosamine)-L-alanyl-D-glutamyl-L-lysyl-D-alanyl-D-alanine → ADP + H+ + phosphate + Undecaprenyl-diphospho-N-acetylmuramoyl-(N-acetylglucosamine)-L-alanyl-D-glutaminyl-L-lysyl-D-alanyl-D-alanine in the cytosol. glutamine synthetase (uaaAgld) (EC 6.3.1.2), encoded by IES_RS07790.
- Glycerol 3-phosphate + fa6coa,Iso-C16:0 CoA Isohexadecanoyl-CoA ⇌ 1-hexadecanoyl-sn-glycerol 3-phosphate + CoA in the cytosol. Hexadecanoyl(palmitoyl)-glycerol-3-phosphate O-acyltransferase, encoded by (WP_000610865.1 or WP_000258974.1) or (IES_RS07045 and IES_RS08315).
- 1,2-Diisoheptadecanoyl-sn-glycerol + UDPglucose ⇌ H+ + Monoglucosyl-1,2 diisoheptadecanoylglycerol + UDP in the cytosol. isoheptadecanoyl-UDP-glucosyltransferase (monoglucosyl), encoded by IES_RS32405.
- Monoglucosyl-1,2 diisoheptadecanoylglycerol + UDPglucose ⇌ Diglucosyl-1,2 diisoheptadecanoylglycerol + H+ + UDP in the cytosol. isoheptadecanoyl-UDP-glucosyltransferase (diglucosyl), encoded by IES_RS32405.
- 24 CDPglycerol + Diglucosyl-1,2 diisoheptadecanoylglycerol ⇌ 24 CMP + 24 H+ + Isoheptadecanoyllipoteichoic acid (n=24), linked, unsubstituted in the cytosol. isoheptadecanoyl-lipoteichoic acid synthesis (n=24), linked, unsubstituted (EC 2.7.8.12), no gene assigned.
- Isoheptadecanoyllipoteichoic acid (n=24), linked, unsubstituted + 24 UDPglucose ⇌ 24 H+ + Isoheptadecanoyllipoteichoic acid (n=24), linked, glucose substituted + 24 UDP in the cytosol. Isoheptadecanoyl-lipoteichoic acid synthesis n=24 linked glucose substituted, encoded by IES_RS24560.
- 24 D-alanine + 24 ATP + Isoheptadecanoyllipoteichoic acid (n=24), linked, unsubstituted → 24 AMP + 24 H2O + Isoheptadecanoyllipoteichoic acid (n=24), linked, D-alanine substituted + 24 Diphosphate in the cytosol. Isoheptadecanoyl-lipoteichoic acid synthesis n=24 unlinked D-alanine substituted, encoded by IES_RS18870 or IES_RS21810.
- Isoheptadecanoyllipoteichoic acid (n=24), linked, unsubstituted + 24 UDP-N-acetyl-alpha-D-glucosamine(2-) ⇌ 24 H+ + Isoheptadecanoyllipoteichoic acid (n=24), linked, N-acetyl-D-glucosamine + 24 UDP in the cytosol. isoheptadecanoyl-lipoteichoic acid synthesis (n=24), linked, N-acetylglucosamine substituted (EC 2.7.8.-), encoded by IES_RS25675.
- 1,2-Diisopentadecanoyl-sn-glycerol + UDPglucose ⇌ H+ + Monoglucosyl-1,2 diisopentadecanoylglycerol + UDP in the cytosol. isopentadecanoyl-UDP-glucosyltransferase (monoglucosyl), encoded by IES_RS32405.
- Monoglucosyl-1,2 diisopentadecanoylglycerol + UDPglucose ⇌ Diglucosyl-1,2 diisopentadecanoylglycerol + H+ + UDP in the cytosol. isopentadecanoyl-UDP-glucosyltransferase (diglucosyl), encoded by IES_RS32405.
- 1,2-Diisotetradecanoyl-sn-glycerol + UDPglucose ⇌ H+ + Monoglucosyl-1,2 diisotetradecanoylglycerol + UDP in the cytosol. isotetradecanoyl-UDP-glucosyltransferase (monoglucosyl), encoded by IES_RS32405.
- Monoglucosyl-1,2 diisotetradecanoylglycerol + UDPglucose ⇌ Diglucosyl-1,2 diisotetradecanoylglycerol + H+ + UDP in the cytosol. isotetradecanoyl-UDP-glucosyltransferase (diglucosyl), encoded by IES_RS32405.
- 1,2-Diisohexadecanoyl-sn-glycerol + UDPglucose ⇌ H+ + Monoglucosyl-1,2 diisohexadecanoylglycerol + UDP in the cytosol. isohexadecanoyl-UDP-glucosyltransferase (monoglucosyl), encoded by IES_RS32405.
- Monoglucosyl-1,2 diisohexadecanoylglycerol + UDPglucose ⇌ Diglucosyl-1,2 diisohexadecanoylglycerol + H+ + UDP in the cytosol. isohexadecanoyl-UDP-glucosyltransferase (diglucosyl), encoded by IES_RS32405.
- 1,2-Diacyl-sn-glycerol (ditetradecanoyl, n-C14:0) + UDPglucose ⇌ H+ + Monoglucosyl-1,2 dimyristoylglycerol + UDP in the cytosol. Myristoyl-UDP-glucosyltransferase monoglucosyl, encoded by IES_RS32405.
- Monoglucosyl-1,2 dimyristoylglycerol + UDPglucose ⇌ Diglucosyl-1,2 dimyristoylglycerol + H+ + UDP in the cytosol. Myristoyl-UDP-glucosyltransferase diglucosyl, encoded by IES_RS32405.
- D-Glucosamine 1-phosphate ⇌ D-Glucosamine 6-phosphate in the cytosol. phosphoglucosamine mutase (EC 5.4.2.10), encoded by 1053196.3.5694_3.peg.
- 1,2-Diacyl-sn-glycerol (dihexadecanoyl, n-C16:0) + UDPglucose ⇌ H+ + Monoglucosyl-1,2 dipalmitoylglycerol + UDP in the cytosol. Palmitoyl-UDP-glucosyltransferase monoglucosyl, encoded by IES_RS32405.
- Monoglucosyl-1,2 dipalmitoylglycerol + UDPglucose ⇌ Diglucosyl-1,2 dipalmitoylglycerol + H+ + UDP in the cytosol. Palmitoyl-UDP-glucosyltransferase diglucosyl, encoded by IES_RS32405.
- Glycerol 3-phosphate + Stearoyl-CoA (n-C18:0CoA) → 1-octadecanoyl-sn-glycerol 3-phosphate + CoA in the cytosol. Stearoyl-glycerol-3-phosphate O-acyltransferase, encoded by (WP_000610865.1 or WP_000258974.1) or (IES_RS07045 and IES_RS08315).
- 1,2-Diacyl-sn-glycerol (dioctadecanoyl, n-C18:0) + UDPglucose → H+ + Monoglucosyl-1,2 distearoylglycerol + UDP in the cytosol. Stearoyl-UDP-glucosyltransferase monoglucosyl, encoded by IES_RS32405.
- Monoglucosyl-1,2 distearoylglycerol + UDPglucose → Diglucosyl-1,2 distearoylglycerol + H+ + UDP in the cytosol. Stearoyl-UDP-glucosyltransferase diglucosyl, encoded by IES_RS32405.
- 24 CDPglycerol + Diglucosyl-1,2 distearoylglycerol ⇌ 24 CMP + 24 H+ + Stearoyllipoteichoic acid (n=24), linked, unsubstituted in the cytosol. stearoyl-lipoteichoic acid synthesis (n=24), linked, unsubstituted (EC 2.7.8.12), no gene assigned.
- Stearoyllipoteichoic acid (n=24), linked, unsubstituted + 24 UDPglucose ⇌ 24 H+ + Stearoyllipoteichoic acid (n=24), linked, glucose substituted + 24 UDP in the cytosol. Stearoyl-lipoteichoic acsd synthesis n=24 linked glucose substituted, encoded by IES_RS24560.
- 24 D-alanine + 24 ATP + Stearoyllipoteichoic acid (n=24), linked, unsubstituted → 24 AMP + 24 H2O + 24 Diphosphate + Stearoyllipoteichoic acid (n=24), linked, D-alanine substituted in the cytosol. Stearoyl-lipoteichoic acid synthesis n=24 unlinked D-alanine substituted, encoded by IES_RS21810 or IES_RS18870.
- Stearoyllipoteichoic acid (n=24), linked, unsubstituted + 24 UDP-N-acetyl-alpha-D-glucosamine(2-) ⇌ 24 H+ + Stearoyllipoteichoic acid (n=24), linked, N-acetyl-D-glucosamine + 24 UDP in the cytosol. stearoyl-lipoteichoic acid synthesis (n=24), linked, N-acetylglucosamine substituted (EC 2.7.8.-), encoded by IES_RS25675.
- Glycerol 3-phosphate + Tetradecanoyl-CoA (n-C14:0CoA) ⇌ 1-tetradecanoyl-sn-glycerol 3-phosphate + CoA in the cytosol. Tetradecanoyl-CoA(myristoyl)-glycerol-3-phosphate O-acyltransferase, encoded by (WP_000258974.1 or WP_000610865.1) or (IES_RS08315 and IES_RS07045).
- dTDP-4-dehydro-6-deoxy-alpha-D-glucose(2-) → dTDP-4-dehydro-6-deoxy-L-mannose(2-) in the cytosol. DTDP-4-Dehydrorhamnose 3, 5-Epimerase (EC 5.1.3.13), encoded by IES_RS19645 or WP_000869415.1.
- 24 CDPglycerol + Diglucosyl-1,2 dianteisoheptadecanoylglycerol ⇌ Anteisoheptadecanoyllipoteichoic acid (n=24), linked, unsubstituted + 24 CMP + 24 H+ in the cytosol. anteisoheptadecanoyl-lipoteichoic acid synthesis (n=24), linked, unsubstituted (EC 2.7.8.12), no gene assigned.
- Anteisoheptadecanoyllipoteichoic acid (n=24), linked, unsubstituted + 24 UDPglucose ⇌ Anteisoheptadecanoyllipoteichoic acid (n=24), linked, glucose substituted + 24 H+ + 24 UDP in the cytosol. Anteisoheptadecanoyl-lipoteichoic acid synthesis n=24 linked glucose substituted, encoded by IES_RS24560.
- Anteisoheptadecanoyllipoteichoic acid (n=24), linked, unsubstituted + 24 D-alanine + 24 ATP → Anteisoheptadecanoyllipoteichoic acid (n=24), linked, D-alanine substituted + 24 AMP + 24 H2O + 24 Diphosphate in the cytosol. Anteisoheptadecanoyl-lipoteichoic acid synthesis n=24 unlinked D-alanine substituted, encoded by IES_RS21810 or IES_RS18870.
- Anteisoheptadecanoyllipoteichoic acid (n=24), linked, unsubstituted + 24 UDP-N-acetyl-alpha-D-glucosamine(2-) ⇌ Anteisoheptadecanoyllipoteichoic acid (n=24), linked, N-acetyl-D-glucosamine + 24 H+ + 24 UDP in the cytosol. anteisoheptadecanoyl-lipoteichoic acid synthesis (n=24), linked, N-acetylglucosamine substituted (EC 2.7.8.-), encoded by IES_RS25675.
- Myristoyllipoteichoic acid (n=24), linked, unsubstituted + 24 UDPglucose ⇌ 24 H+ + Myristoyllipoteichoic acid (n=24), linked, glucose substituted + 24 UDP in the cytosol. Myristoyl-lipoteichoic acid synthesis n=24 linked glucose substituted, encoded by IES_RS24560.
- Palmitoyllipoteichoic acid (n=24), linked, unsubstituted + 24 UDPglucose ⇌ 24 H+ + Palmitoyllipoteichoic acid (n=24), linked, glucose substituted + 24 UDP in the cytosol. Palmitoyl-lipoteichoic acid synthesis n=24 linked glucose substituted, encoded by IES_RS24560.
- Anteisopentadecanoyllipoteichoic acid (n=24), linked, unsubstituted + 24 UDPglucose ⇌ Anteisopentadecanoyllipoteichoic acid (n=24), linked, glucose substituted + 24 H+ + 24 UDP in the cytosol. Anteisopentadecanoyl-lipoteichoic acid synthesis n=24 linked glucose substituted, encoded by IES_RS24560.
- Isotetradecanoyllipoteichoic acid (n=24), linked, unsubstituted + 24 UDPglucose ⇌ 24 H+ + Isotetradecanoyllipoteichoic acid (n=24), linked, glucose substituted + 24 UDP in the cytosol. Isotetradecanoyl-lipoteichoic acid synthesis n=24 linked glucose substituted, encoded by IES_RS24560.
- Isopentadecanoyllipoteichoic acid (n=24), linked, unsubstituted + 24 UDPglucose ⇌ 24 H+ + Isopentadecanoyllipoteichoic acid (n=24), linked, glucose substituted + 24 UDP in the cytosol. Isopentadecanoyl-lipoteichoic acid synthesis n=24 linked glucose substituted, encoded by IES_RS24560.
- Isohexadecanoyllipoteichoic acid (n=24), linked, unsubstituted + 24 UDPglucose ⇌ 24 H+ + Isohexadecanoyllipoteichoic acid (n=24), linked, glucose substituted + 24 UDP in the cytosol. Isohexadecanoyl-lipoteichoic acid synthesis n=24 linked glucose substituted, encoded by IES_RS24560.
- 24 D-alanine + 24 ATP + Myristoyllipoteichoic acid (n=24), linked, unsubstituted → 24 AMP + 24 H2O + Myristoyllipoteichoic acid (n=24), linked, D-alanine substituted + 24 Diphosphate in the cytosol. Myristoyl-lipoteichoic acid synthesis n=24 unlinked D-alanine substituted, encoded by IES_RS18870 or IES_RS21810.
- 24 D-alanine + 24 ATP + Palmitoyllipoteichoic acid (n=24), linked, unsubstituted → 24 AMP + 24 H2O + Palmitoyllipoteichoic acid (n=24), linked, D-alanine substituted + 24 Diphosphate in the cytosol. Palmitoyl-lipoteichoic acid synthesis n=24 unlinked D-alanine substituted, encoded by IES_RS18870 or IES_RS21810.
- Anteisopentadecanoyllipoteichoic acid (n=24), linked, unsubstituted + 24 D-alanine + 24 ATP → Anteisopentadecanoyllipoteichoic acid (n=24), linked, D-alanine substituted + 24 AMP + 24 H2O + 24 Diphosphate in the cytosol. Anteisopentadecanoyl-lipoteichoic acid synthesis n=24 unlinked D-alanine substituted, encoded by IES_RS18870 or IES_RS21810.
- 24 D-alanine + 24 ATP + Isotetradecanoyllipoteichoic acid (n=24), linked, unsubstituted → 24 AMP + 24 H2O + Isotetradecanoyllipoteichoic acid (n=24), linked, D-alanine substituted + 24 Diphosphate in the cytosol. Isotetradecanoyl-lipoteichoic acid synthesis n=24 unlinked D-alanine substituted, encoded by IES_RS18870 or IES_RS21810.
- 24 D-alanine + 24 ATP + Isopentadecanoyllipoteichoic acid (n=24), linked, unsubstituted → 24 AMP + 24 H2O + Isopentadecanoyllipoteichoic acid (n=24), linked, D-alanine substituted + 24 Diphosphate in the cytosol. Isopentadecanoyl-lipoteichoic acid synthesis n=24 unlinked D-alanine substituted, encoded by IES_RS18870 or IES_RS21810.
- 24 D-alanine + 24 ATP + Isohexadecanoyllipoteichoic acid (n=24), linked, unsubstituted → 24 AMP + 24 H2O + Isohexadecanoyllipoteichoic acid (n=24), linked, D-alanine substituted + 24 Diphosphate in the cytosol. Isohexadecanoyl-lipoteichoic acid synthesis n=24 unlinked D-alanine substituted, encoded by IES_RS18870 or IES_RS21810.
- Myristoyllipoteichoic acid (n=24), linked, unsubstituted + 24 UDP-N-acetyl-alpha-D-glucosamine(2-) ⇌ 24 H+ + Myristoyllipoteichoic acid (n=24), linked, N-acetyl-D-glucosamine + 24 UDP in the cytosol. myristoyl-lipoteichoic acid synthesis (n=24), linked, N-acetylglucosamine substituted (EC 2.7.8.-), encoded by IES_RS25675.
- Palmitoyllipoteichoic acid (n=24), linked, unsubstituted + 24 UDP-N-acetyl-alpha-D-glucosamine(2-) ⇌ 24 H+ + Palmitoyllipoteichoic acid (n=24), linked, N-acetyl-D-glucosamine + 24 UDP in the cytosol. palmitoyl-lipoteichoic acid synthesis (n=24), linked, N-acetylglucosamine substituted (EC 2.7.8.-), encoded by IES_RS25675.
- Anteisopentadecanoyllipoteichoic acid (n=24), linked, unsubstituted + 24 UDP-N-acetyl-alpha-D-glucosamine(2-) ⇌ Anteisopentadecanoyllipoteichoic acid (n=24), linked, N-acetyl-D-glucosamine + 24 H+ + 24 UDP in the cytosol. anteisopentadecanoyl-lipoteichoic acid synthesis (n=24), linked, N-acetylglucosamine substituted (EC 2.7.8.-), encoded by IES_RS25675.
- Isotetradecanoyllipoteichoic acid (n=24), linked, unsubstituted + 24 UDP-N-acetyl-alpha-D-glucosamine(2-) ⇌ 24 H+ + Isotetradecanoyllipoteichoic acid (n=24), linked, N-acetyl-D-glucosamine + 24 UDP in the cytosol. isotetradecanoyl-lipoteichoic acid synthesis (n=24), linked, N-acetylglucosamine substituted (EC 2.7.8.-), encoded by IES_RS25675.
- Isopentadecanoyllipoteichoic acid (n=24), linked, unsubstituted + 24 UDP-N-acetyl-alpha-D-glucosamine(2-) ⇌ 24 H+ + Isopentadecanoyllipoteichoic acid (n=24), linked, N-acetyl-D-glucosamine + 24 UDP in the cytosol. isopentadecanoyl-lipoteichoic acid synthesis (n=24), linked, N-acetylglucosamine substituted (EC 2.7.8.-), encoded by IES_RS25675.
- Isohexadecanoyllipoteichoic acid (n=24), linked, unsubstituted + 24 UDP-N-acetyl-alpha-D-glucosamine(2-) ⇌ 24 H+ + Isohexadecanoyllipoteichoic acid (n=24), linked, N-acetyl-D-glucosamine + 24 UDP in the cytosol. isohexadecanoyl-lipoteichoic acid synthesis (n=24), linked, N-acetylglucosamine substituted (EC 2.7.8.-), encoded by IES_RS25675.
- H+ + NADPH + UDP-N-acetyl-3-O-(1-carboxyvinyl)-D-glucosamine → NADP+ + UDP-N-acetylmuramate in the cytosol. UDP-N-acetylenolpyruvoylglucosamine reductase (EC 1.1.1.158), encoded by IES_RS06765 or IES_RS17525 or WP_000437022.1 or WP_000946323.1 or IES_RS00425.
- L-alanine + ATP + UDP-N-acetylmuramate → ADP + H+ + phosphate + UDP-N-acetylmuramoyl-L-alanine in the cytosol. UDP-N-acetylmuramoyl-L-alanine synthetase (EC 6.3.2.8), encoded by IES_RS02750 or WP_000012513.1.
- ATP + D-Glutamate + UDP-N-acetylmuramoyl-L-alanine → ADP + H+ + phosphate + UDP-N-acetylmuramoyl-L-alanyl-D-glutamate in the cytosol. UDP-N-acetylmuramoyl-L-alanyl-D-glutamate synthetase (EC 6.3.2.9), encoded by WP_000860116.1 or IES_RS06750.
- ATP + L-lysine + UDP-N-acetylmuramoyl-L-alanyl-D-glutamate ⇌ ADP + H+ + phosphate + UDP-N-acetylmuramoyl-L-alanyl-alpha-D-glutamyl-L-lysine in the cytosol. UDP-N-acetylmuramoyl-L-alanyl-D-glutamate:L-lysine ligase, encoded by WP_000642753.1 or WP_000366590.1 or IES_RS04865.
- meso-2,6-Diaminoheptanedioate + ATP + UDP-N-acetylmuramoyl-L-alanyl-D-glutamate → ADP + H+ + phosphate + UDP-N-acetylmuramoyl-L-alanyl-D-gamma-glutamyl-meso-2,6-diaminopimelate in the cytosol. UDP-N-acetylmuramoyl-L-alanyl-D-glutamyl-meso-2,6-diaminopimelate synthetase (EC 6.3.2.13), encoded by IES_RS06740.
- D-Alanyl-D-alanine + ATP + UDP-N-acetylmuramoyl-L-alanyl-D-gamma-glutamyl-meso-2,6-diaminopimelate → ADP + H+ + phosphate + UDP-N-acetylmuramoyl-L-alanyl-D-glutamyl-meso-2,6-diaminopimeloyl-D-alanyl-D-alanine in the cytosol. UDP-N-acetylmuramoyl-L-alanyl-D-glutamyl-meso-2,6-diaminopimeloyl-D-alanyl-D-alanine synthetase (EC 6.3.2.15), no gene assigned.
- Farnesyl diphosphate + 8 Isopentenyl diphosphate → 8 Diphosphate + Undecaprenyl diphosphate in the cytosol. Undecaprenyl diphosphate synthase (EC 2.5.1.31), encoded by IES_RS07205.
- 2-Octaprenyl-6-methoxy-1,4-benzoquinone + S-Adenosyl-L-methionine → 2-Octaprenyl-3-methyl-6-methoxy-1,4-benzoquinone + S-Adenosyl-L-homocysteine + H+ in the cytosol. URFGTT (EC 2.1.1.-), encoded by 1053196.3.2512_13.peg or 1053196.3.5932_13.peg.

Genes: IES_RS25675, IES_RS30560, IES_RS26860, WP_000960330.1, IES_RS21810, IES_RS18870, IES_RS18855, IES_RS18860, IES_RS18865, WP_000807310.1, WP_016090573.1, WP_000642753.1, WP_000366590.1, IES_RS04865, WP_000893060.1, IES_RS06745, WP_000625682.1, IES_RS14485, 1053196.3.3448_5_4.peg, IES_RS07790, WP_000610865.1, WP_000258974.1, IES_RS07045, IES_RS08315, IES_RS32405, IES_RS17945, IES_RS24785, IES_RS12870, IES_RS27850, IES_RS18435, IES_RS29210, 1053196.3.5694_3.peg, IES_RS24560, WP_000730997.1, IES_RS19645, WP_000869415.1, IES_RS25360, IES_RS17760, IES_RS17755, IES_RS06740, IES_RS04930, IES_RS07575, WP_000724777.1, WP_000047554.1, WP_021728036.1, IES_RS06760, WP_000860116.1, IES_RS06750, IES_RS02750, WP_000012513.1, IES_RS06765, IES_RS17525, WP_000437022.1, WP_000946323.1, IES_RS00425, IES_RS18795, WP_000796265.1, IES_RS13580, WP_001279960.1, IES_RS15085, WP_001110120.1, IES_RS31210, IES_RS07205, 1053196.3.2512_13.peg, 1053196.3.5932_13.peg

Subsystem: Cell wall biosynthesis